One subsystem of MYb174 (Mvgnu/glyclact), a genome-scale metabolic model of an organism or community that the file does not name: 23 reactions and 40 genes.
The model file names no subsystems; reactions are grouped by the subsystem or pathway that their identifiers have in BiGG, VMH, KEGG or MetaCyc, so a group may be only a fragment of its pathway.

- D-Glycerate 2-phosphate <=> H2O + Phosphoenolpyruvate in the cytosol. Enolase (EC 4.2.1.11), encoded by ELFHFFJB_04255.
- ADP + H+ + Phosphoenolpyruvate => ATP + Pyruvate in the cytosol. Pyruvate kinase (EC 2.7.1.40), encoded by ELFHFFJB_00633 or ELFHFFJB_00867 or ELFHFFJB_02069.
- L-Lactate + NAD+ <=> H+ + NADH + Pyruvate in the cytosol. L-lactate dehydrogenase (EC 1.1.1.27), encoded by ELFHFFJB_03209.
- CoA + NAD+ + Pyruvate => Acetyl-CoA + CO2 + NADH in the cytosol. Pyruvate dehydrogenase (EC 1.2.1.51, 1.2.4.1, 1.8.1.4, 2.3.1.12), encoded by ELFHFFJB_01943 or (ELFHFFJB_01209 and ELFHFFJB_01211) or (ELFHFFJB_01209 and ELFHFFJB_01210 and ELFHFFJB_01211).
- ATP + H2O + Pyruvate => AMP + 2 H+ + Phosphoenolpyruvate + Phosphate in the cytosol. Phosphoenolpyruvate synthase (EC 2.7.9.2), encoded by ELFHFFJB_00852.
- D-Glucose 1-phosphate + H2O => D-Glucose + Phosphate in the cytosol. Glucose-1-phosphatase (EC 3.1.3.10), encoded by ELFHFFJB_00237 or ELFHFFJB_03316 or ELFHFFJB_04015.
- ATP + D-Glucose => ADP + D-Glucose 6-phosphate + H+ in the cytosol. Hexokinase (D-glucose:ATP) (EC 2.7.1.1, 2.7.1.2), encoded by ELFHFFJB_00179 or ELFHFFJB_01034 or ELFHFFJB_02793.
- D-Glucose 6-phosphate + H2O => D-Glucose + Phosphate in the cytosol. Glucose-6-phosphate phosphatase (EC 3.1.3.58, 3.1.3.9), encoded by ELFHFFJB_00237 or ELFHFFJB_02651 or ELFHFFJB_04106.
- D-Glucose 6-phosphate <=> D-Fructose 6-phosphate in the cytosol. Glucose-6-phosphate isomerase (EC 5.3.1.9), encoded by ELFHFFJB_01295 or ELFHFFJB_01634.
- D-Fructose 6-phosphate <=> Dihydroxyacetone + Glyceraldehyde 3-phosphate in the cytosol. Fructose 6-phosphate aldolase (EC 4.1.2), encoded by ELFHFFJB_02648.
- D-Fructose 1,6-bisphosphate <=> Dihydroxyacetone phosphate + Glyceraldehyde 3-phosphate in the cytosol. Fructose-bisphosphate aldolase (EC 4.1.2.13), encoded by ELFHFFJB_00397 or ELFHFFJB_01579 or ELFHFFJB_02466.
- Dihydroxyacetone phosphate <=> Glyceraldehyde 3-phosphate in the cytosol. Triose-phosphate isomerase (EC 5.3.1.1), encoded by ELFHFFJB_03259.
- Glyceraldehyde 3-phosphate + NAD+ + Phosphate <=> 3-Phospho-D-glyceroyl phosphate + H+ + NADH in the cytosol. Glyceraldehyde-3-phosphate dehydrogenase (EC 1.2.1.12, 1.2.1.59), encoded by ELFHFFJB_00746 or ELFHFFJB_01787 or ELFHFFJB_01970.
- 3-Phospho-D-glyceroyl phosphate + H+ + NADPH => Glyceraldehyde 3-phosphate + NADP+ + Phosphate in the cytosol. Glyceraldehyde-3-phosphate dehydrogenase (NAD(P)+) (phosphorylating) (EC 1.2.1.13, 1.2.1.59), encoded by ELFHFFJB_00746 or ELFHFFJB_01787.
- 3-Phospho-D-glycerate + ATP <=> 3-Phospho-D-glyceroyl phosphate + ADP in the cytosol. Phosphoglycerate kinase (EC 2.7.2.3), encoded by ELFHFFJB_02465.
- ATP + D-Fructose 6-phosphate => ADP + D-Fructose 1,6-bisphosphate + H+ in the cytosol. Phosphofructokinase (EC 2.7.1.11), encoded by ELFHFFJB_00824 or ELFHFFJB_04053.
- D-Fructose 1,6-bisphosphate + H2O => D-Fructose 6-phosphate + Phosphate in the cytosol. Fructose-bisphosphatase (EC 3.1.3.11), encoded by ELFHFFJB_01447 or ELFHFFJB_03255 or ELFHFFJB_03316.
- D-Glucose 1-phosphate + H2O => D-Glucose + Phosphate in the periplasm. Glucose-1-phosphatase (EC 3.1.3.10), encoded by ELFHFFJB_03735.
- ATP + D-Glucose 1-phosphate + H+ => ADPglucose + Diphosphate in the cytosol. Glucose-1-phosphate adenylyltransferase (EC 2.7.7.27), encoded by ELFHFFJB_03038.
- D-Glucose 1-phosphate <=> Alpha-D-glucose 6 phosphate in the cytosol. Phosphoglucomutase (EC 5.4.2.2, 5.4.2.5), no gene assigned.
- D-Glycerate 2-phosphate <=> 3-Phospho-D-glycerate in the cytosol. Phosphoglycerate mutase (EC 5.4.2.1, 5.4.2.11, 5.4.2.12), encoded by ELFHFFJB_01329 or ELFHFFJB_02731 or ELFHFFJB_03216.
- Glycogen C6H10O5 => Branching glycogen in the cytosol. 1,4-alpha-glucan branching enzyme (glycogen -> bglycogen) (EC 2.4.1.18), encoded by ELFHFFJB_03040.
- Branching glycogen => Glycogen C6H10O5 in the cytosol. Glycogen debranching enzyme (bglycogen -> glycogen) (EC 2.4.1.18), encoded by ELFHFFJB_03039.

Genes: ELFHFFJB_04255, ELFHFFJB_02648, ELFHFFJB_00397, ELFHFFJB_01579, ELFHFFJB_02466, ELFHFFJB_01447, ELFHFFJB_03255, ELFHFFJB_03316, ELFHFFJB_00237, ELFHFFJB_04015, ELFHFFJB_03735, ELFHFFJB_02651, ELFHFFJB_04106, ELFHFFJB_00746, ELFHFFJB_01787, ELFHFFJB_01970, ELFHFFJB_03040, ELFHFFJB_03039, ELFHFFJB_03038, ELFHFFJB_00179, ELFHFFJB_01034, ELFHFFJB_02793, ELFHFFJB_03209, ELFHFFJB_01943, ELFHFFJB_01209, ELFHFFJB_01211, ELFHFFJB_01210, ELFHFFJB_00824, ELFHFFJB_04053, ELFHFFJB_01295, ELFHFFJB_01634, ELFHFFJB_02465, ELFHFFJB_01329, ELFHFFJB_02731, ELFHFFJB_03216, ELFHFFJB_00852, ELFHFFJB_00633, ELFHFFJB_00867, ELFHFFJB_02069, ELFHFFJB_03259

Subsystem: Glycolysis / Gluconeogenesis